One subsystem of Pelagibacter ubique HTCC1062 SEED model (ModelSEED/ProjectNotebooks), a genome-scale metabolic model of Candidatus Pelagibacter ubique HTCC1062: 8 reactions and 2 genes.

- ATP + CoA + H+ + Palmitate → PPi + AMP + Palmitoyl-CoA in the cytosol. Palmitate:CoA ligase (AMP-forming) (EC 6.2.1.3), encoded by peg.530.
- Acetyl-CoA + Myristoyl-CoA ⇌ CoA + 3-Oxopalmitoyl-CoA in the cytosol. myristoyl-CoA:acetylCoA C-myristoyltransferase (EC 2.3.1.16), encoded by peg.621.
- Acetyl-CoA + Hexanoyl-CoA ⇌ CoA + 3-Oxooctanoyl-CoA in the cytosol. Hexanoyl-CoA:acetyl-CoA C-acyltransferase (EC 2.3.1.16), encoded by peg.621.
- Acetyl-CoA + Butyryl-CoA ⇌ CoA + 3-Oxohexanoyl-CoA in the cytosol. Acetyl-CoA:acetyl-CoA C-acetyltransferase (EC 2.3.1.9), encoded by peg.621.
- Acetyl-CoA + Decanoyl-CoA ⇌ CoA + 3-Oxododecanoyl-CoA in the cytosol. Decanoyl-CoA:acetyl-CoA C-acyltransferase (EC 2.3.1.16), encoded by peg.621.
- Acetyl-CoA + Lauroyl-CoA ⇌ CoA + 3-Oxotetradecanoyl-CoA in the cytosol. Lauroyl-CoA:acetyl-CoA C-acyltransferase (EC 2.3.1.16), encoded by peg.621.
- 2 Acetyl-CoA ⇌ CoA + Acetoacetyl-CoA in the cytosol. Acetyl-CoA:acetyl-CoA C-acetyltransferase (EC 2.3.1.9), encoded by peg.621.
- Acetyl-CoA + Octanoyl-CoA ⇌ CoA + 3-Oxodecanoyl-CoA in the cytosol. Octanoyl-CoA:acetyl-CoA C-acyltransferase (EC 2.3.1.16), encoded by peg.621.

Subsystem: n-Phenylalkanoic acid degradation